pyruvate fermentation to ethanol I in an organism or community that the file does not name
Subsystem of C_symbiosum (DriesClose/Validation-PaRMMoSaHN), a genome-scale metabolic model of an organism or community that the file does not name. It holds 19 reactions and 7 genes.

1. Acetyl-CoA:formate C-acetyltransferase, EC 2.3.1.54
   Pyruvate + CoA -> Acetyl-CoA + Formate  (cytosol)
   Genes: NOEMGP_10350

2. Ethanol:NAD+ oxidoreductase, EC 1.1.1.1
   NAD + Ethanol <-> H+ + NADH + Acetaldehyde  (cytosol)
   Genes: NOEMGP_11310 or NOEMGP_12930

3. Glycerol:NAD+ oxidoreductase, EC 1.1.1.1
   NAD + Glycerol <-> H+ + NADH + D-Glyceraldehyde  (cytosol)
   Genes: NOEMGP_00940 or NOEMGP_11310 or NOEMGP_12930

4. Retinol:NAD+ oxidoreductase, EC 1.1.1.1
   NAD + Retinol <-> H+ + NADH + Retinal  (cytosol)
   Genes: NOEMGP_11310 or NOEMGP_12930

5. Propane-1,3-diol:NAD+ 1-oxidoreductase, EC 1.1.1.1
   H+ + NADH + Propanal <-> NAD + Optal  (cytosol)
   Genes: NOEMGP_07960 or NOEMGP_11310 or NOEMGP_12930 or NOEMGP_14250 or NOEMGP_14885

6. Phenylethylalcohol:NAD+ oxidoreductase, EC 1.1.1.1
   NAD + 2-phenylethanol <-> H+ + NADH + alpha-Tolualdehyde  (cytosol)
   Genes: NOEMGP_11310 or NOEMGP_12930

7. 4-Hydroxyphenylethanol:NAD+ oxidoreductase, EC 1.1.1.1
   NAD + Tyrosol <-> H+ + NADH + 4-Hydroxyphenylacetaldehyde  (cytosol)
   Genes: NOEMGP_11310 or NOEMGP_12930

8. rxn03282, EC 1.1.1.1
   NAD + 5beta-Cholestane-3alpha,7alpha,26-triol <-> H+ + NADH + 3alpha,7alpha-Dihydroxy-5beta-cholestan-26-al  (cytosol)
   Genes: NOEMGP_11310 or NOEMGP_12930

9. 3,4-Dihydroxyphenylethyleneglycol:NAD+ oxidoreductase, EC 1.1.1.1
   NAD + 3,4-Dihydroxyphenylethyleneglycol <-> H+ + NADH + 3,4-Dihydroxymandelaldehyde  (cytosol)
   Genes: NOEMGP_11310 or NOEMGP_12930

10. 3-Methylbutanol:NAD(P) oxidoreductase, EC 1.1.1.1
   NAD + Isoamyl alcohol <-> H+ + NADH + 3-Methylbutanal  (cytosol)
   Genes: NOEMGP_11310 or NOEMGP_12930

11. 1-hydroxymethylnaphthalene:NAD+ oxidoreductase, EC 1.1.1.1
   NAD + 1-Naphthalenemethanol <-> H+ + NADH + 1-Naphthaldehyde  (cytosol)
   Genes: NOEMGP_11310 or NOEMGP_12930

12. (2-naphthyl)methanol:NAD+ oxidoreductase, EC 1.1.1.1
   NAD + (2-Naphthyl)methanol <-> H+ + NADH + 2-Naphthaldehyde  (cytosol)
   Genes: NOEMGP_11310 or NOEMGP_12930

13. propanoyl-CoA:formate C-propanoyltransferase, EC 2.3.1.54
   CoA + 2-Oxobutyrate -> Formate + Propionyl-CoA  (cytosol)
   Genes: NOEMGP_10350

14. Trichloroethanol:NAD+ oxidoreductase, EC 1.1.1.1
   H+ + NADH + Chloral hydrate -> H2O + NAD + Trichloroethanol  (cytosol)
   Genes: NOEMGP_11310 or NOEMGP_12930

15. alcophosphamide:NAD+ oxidoreductase, EC 1.1.1.1
   H+ + NADH + Aldophosphamide <-> NAD + Alcophosphamide  (cytosol)
   Genes: NOEMGP_11310 or NOEMGP_12930

16. 2-phenyl-1,3-propanediol monocarbamate:NAD+ oxidoreductase, EC 1.1.1.1
   NAD + 2-Phenyl-1,3-propanediol monocarbamate <-> H+ + NADH + 3-Carbamoyl-2-phenylpropionaldehyde  (cytosol)
   Genes: NOEMGP_11310 or NOEMGP_12930

17. 4-hydroxy-5-phenyltetrahydro-1,3-oxazin-2-one:NAD+ oxidoreductase, EC 1.1.1.1
   NAD + 4-Hydroxy-5-phenyltetrahydro-1,3-oxazin-2-one <-> H+ + NADH + 5-Phenyl-1,3-oxazinane-2,4-dione  (cytosol)
   Genes: NOEMGP_11310 or NOEMGP_12930

18. trans-3-Chloro-2-propene-1-ol:NAD+ oxidoreductase, EC 1.1.1.1
   NAD + trans-3-Chloro-2-propene-1-ol <-> H+ + NADH + 3-Chloroallyl aldehyde  (cytosol)
   Genes: NOEMGP_11310 or NOEMGP_12930

19. cis-3-Chloro-2-propene-1-ol:NAD+ oxidoreductase, EC 1.1.1.1
   NAD + cis-3-Chloro-2-propene-1-ol <-> H+ + NADH + cis-3-Chloroallyl aldehyde  (cytosol)
   Genes: NOEMGP_11310 or NOEMGP_12930

Genes: NOEMGP_10350, NOEMGP_11310, NOEMGP_12930, NOEMGP_00940, NOEMGP_07960, NOEMGP_14250, NOEMGP_14885